# Epithelial cell signaling in Helicobacter pylori infection - Helicobacter pylori SJM180
KEGG pathway hpm05120
Organism: Helicobacter pylori SJM180 (Prokaryotes > Bacteria > Campylobacterota > Helicobacter)
Projected from a reference pathway through KEGG orthologs, so not all of it need apply to this organism.
Class: Human Diseases > Infectious disease: bacterial

Two major virulence factors of H. pylori are the vacuolating cytotoxin (VacA) and the cag type-IV secretion system (T4SS) and its translocated effector protein, cytotoxin-associated antigen A (CagA). VacA binds to lipid rafts and glycosylphosphatidylinositol-anchored proteins (GPI-APs) of the target cell membrane. After insertion into the plasma membrane, VacA channels are endocytosed and eventually reach late endosomal compartments, increasing their permeability to anions with enhancement of the electrogenic vacuolar ATPase (v-ATPase) proton pump. In the presence of weak bases, osmotically active acidotropic ions will accumulate in the endosomes. This leads to water influx and vesicle swelling, an essential step in vacuole formation. In addition, it is reported that the VacA cleavage product binds to the tyrosine phosphatase receptor zeta (Ptprz) on epithelial cells and the induced signaling leads to the phosphorylation of the G protein-coupled receptor kinase-interactor 1 (Git1) and induces ulcerogenesis in mice. The other virulence factor cag T4SS mediates the translocation of the effector protein CagA, which is subsequently phosphorylated by a Src kinase. Phosphorylated CagA interacts with the protein tyrosine phosphatase SHP-2, thus stimulating its phosphatase activity. Activated SHP-2 is able to induce MAPK signalling through Ras/Raf-dependent and -independent mechanisms. Deregulation of this pathway by CagA may lead to abnormal proliferation and movement of gastric epithelial cells.

Interactions and regulation (reference wiring, genes placed by orthology):
Key: -> activation, -| inhibition, => induced expression, =| repressed expression, --- binding, -+- dissociation, ..> indirect effect, -/- lost interaction, ... state change.
HPSJM_00410 [ureI] is linked to the complex of ureB + HPSJM_00420 [ureAB] via Urea
Ammonia is linked to the complex of ureB + HPSJM_00420 [ureAB] (relation type not given)
HPSJM_04485 [vacA] is linked to Cl- (relation type not given)

Genes:
ureB (HPSJM_00415): urease subunit beta [K01428; EC 3.5.1.5]
HPSJM_00410: urease accessory protein / pH-dependent urea-transporter [K03191]
HPSJM_02660: cag island protein, DNA transfer protein [K03196; EC 7.4.2.8]
HPSJM_07195: putative type IV secretion system ATPase [K03196; EC 7.4.2.8]
HPSJM_00910: collagenase [K08303; EC 3.4.-.-]
HPSJM_04485: vacuolating cytotoxin A [K11028]
HPSJM_02685: cag pathogenicity island protein (cag1) [K12086]
HPSJM_02680: cag pathogenicity island protein Epsilon [K12087]
HPSJM_02675: cag pathogenicity island protein 3 [K12088]
HPSJM_02670: cag pathogenicity island protein Gamma [K12089]
HPSJM_02665: cag island protein, DNA transfer protein [K12090]
HPSJM_02655: cag pathogenicity island protein (cag6) [K12091]
HPSJM_02650: cag island protein [K12092]
HPSJM_02645: cag pathogenicity island protein X [K12093]
HPSJM_02640: cag pathogenicity island protein W [K12094]
HPSJM_02635: cag pathogenicity island protein V [K12095]
HPSJM_02630: cag island protein [K12096]
HPSJM_02625: CAG pathogenicity island protein 12 [K12097]
HPSJM_02620: CAG pathogenicity island protein 13 [K12098]
HPSJM_02615: cag pathogenicity island protein Q [K12099]
HPSJM_02610: cag island protein [K12101]
HPSJM_02605: cag island protein [K12102]
HPSJM_02600: cag pathogenicity island protein L [K12103]
HPSJM_02595: cag pathogenicity island protein I [K12104]
HPSJM_02590: cag pathogenicity island protein H [K12105]
HPSJM_02580: cag pathogenicity island protein (cag21) [K12106]
HPSJM_02575: cag island protein [K12107]
HPSJM_02570: cag pathogenicity island protein E [K12108; EC 7.4.2.8]
HPSJM_02565: cag pathogenicity island protein D [K12109]
HPSJM_02560: cag pathogenicity island protein C [K12110]
HPSJM_00420: urease subunit alpha [K14048; EC 3.5.1.5]
HPSJM_00050: outer membrane protein HopZ [K15845]
HPSJM_06210: outer membrane protein HopZ [K15845]
